De Novo Triacylglycerol Biosynthesis TG(10:0/i-14:0/i-24:0) (SMP0101564, PW102604)

Organism: Mus musculus
Category: Metabolic

Steps:
1. NADH + Dihydroxyacetone phosphate + Hydrogen Ion => NAD + Glycerol 3-phosphate; catalyst: Glycerol-3-phosphate dehydrogenase [NAD(+)], cytoplasmic (Gpd1)
2. Decanoyl-CoA + Glycerol 3-phosphate => Coenzyme A + LPA(10:0/0:0); catalyst: Glycerol-3-phosphate acyltransferase 1, mitochondrial (Gpam)
3. Transport: LPA(10:0/0:0) [Mitochondrial Outer Membrane] => LPA(10:0/0:0) [Endoplasmic Reticulum Membrane]
4. LPA(10:0/0:0) + Isotetradecanoyl-CoA => Coenzyme A + PA(10:0/i-14:0); catalyst: 1-acyl-sn-glycerol-3-phosphate acyltransferase beta (Agpat2)
5. Water + PA(10:0/i-14:0) => DG(10:0/i-14:0/0:0) + Phosphate; catalyst: Phosphatidate phosphatase LPIN1 (Lpin1)
6. DG(10:0/i-14:0/0:0) + Isotetracosanoyl-CoA => Coenzyme A + TG(10:0/i-14:0/i-24:0); catalyst: Diacylglycerol O-acyltransferase 1 (Dgat1)

Linked pathways:
Glycolysis via Dihydroxyacetone phosphate

Proteins:
Diacylglycerol O-acyltransferase 1 (Dgat1, Q9Z2A7); Glycerol-3-phosphate acyltransferase 1, mitochondrial (Gpam, Q61586); Phosphatidate phosphatase LPIN1 (Lpin1, Q91ZP3); 1-acyl-sn-glycerol-3-phosphate acyltransferase beta (Agpat2, Q8K3K7); Glycerol-3-phosphate dehydrogenase [NAD(+)], cytoplasmic (Gpd1, P13707)

Metabolites:
Coenzyme A; DG(10:0/i-14:0/0:0); Decanoyl-CoA; Dihydroxyacetone phosphate; Glycerol 3-phosphate; Hydrogen Ion; Isotetracosanoyl-CoA; Isotetradecanoyl-CoA; LPA(10:0/0:0); NAD; NADH; PA(10:0/i-14:0); Phosphate; TG(10:0/i-14:0/i-24:0); Water

Summary:
A triglyceride (TG, triacylglycerol, TAG, or triacylglyceride) is an ester derived from glycerol and three fatty acids. Triglycerides are the main constituents of body fat in humans and other animals, as well as vegetable fat. They are also present in the blood to enable the bidirectional transference of adipose fat and blood glucose from the liver, and are a major component of human skin oils (Wikipedia). De novo biosynthesis of triglycerides is also known as the phosphatidic acid pathway, and it is mainly associated with the liver and adipose tissue. All membrane-localized enzymes are coloured dark green in the image. First, dihydroxyacetone phosphate (or glycerone phosphate) from glycolysis is used by the cytosolic enzyme glycerol-3-phosphate dehydrogenase [NAD(+)] to synthesize sn-glycerol 3-phosphate. Second, the mitochondrial outer membrane enzyme glycerol-3-phosphate acyltransferase esterifies an acyl-group to the sn-1 position of sn-glycerol 3-phosphate to form 1-acyl-sn-glycerol 3-phosphate (lysophosphatidic acid or LPA). The next three steps are localized to the endoplasmic reticulum membrane. The enzyme 1-acyl-sn-glycerol-3-phosphate acyltransferase converts LPA into phosphatidic acid (1,2-diacyl-sn-glycerol 3-phosphate) by esterifying an acyl-group to the sn-2 position of the glycerol backbone. Next, magnesium-dependent phosphatidate phosphatase catalyzes the conversion of phosphatidic acid into diacylglycerol. Last, the enzyme diacylglycerol O-acyltransferase synthesizes triacylglycerol from diacylglycerol and a fatty acyl-CoA.